A KEGG organism pathway
Organism: Lactobacillus delbrueckii subsp. bulgaricus ATCC BAA-365 (Prokaryotes > Bacteria > Bacilli > Lactobacillus)
Genes are placed on KEGG's reference pathway by orthology. The organism may not use every step.

Reaction sequence 1:
(1) D-Fructose 6-phosphate => D-Glucosamine 6-phosphate. L-Glutamine + D-Fructose 6-phosphate <=> L-Glutamate + D-Glucosamine 6-phosphate (R00768, EC 2.6.1.16). Catalysed by glutamine---fructose-6-phosphate transaminase (isomerizing): LBUL_0440.
(2) D-Glucosamine 6-phosphate <=> alpha-D-Glucosamine 1-phosphate. alpha-D-Glucosamine 1-phosphate <=> D-Glucosamine 6-phosphate (R02060, EC 5.4.2.10). Catalysed by phosphoglucosamine mutase: LBUL_0584.
(3) alpha-D-Glucosamine 1-phosphate => N-Acetyl-alpha-D-glucosamine 1-phosphate. Acetyl-CoA + alpha-D-Glucosamine 1-phosphate <=> CoA + N-Acetyl-alpha-D-glucosamine 1-phosphate (R05332, EC 2.3.1.157). Catalysed by bifunctional UDP-N-acetylglucosamine pyrophosphorylase / glucosamine-1-phosphate N-acetyltransferase: LBUL_0303.
(4) N-Acetyl-alpha-D-glucosamine 1-phosphate => UDP-N-acetyl-alpha-D-glucosamine. UTP + N-Acetyl-alpha-D-glucosamine 1-phosphate <=> Diphosphate + UDP-N-acetyl-alpha-D-glucosamine (R00416, EC 2.7.7.23). Catalysed by bifunctional UDP-N-acetylglucosamine pyrophosphorylase / glucosamine-1-phosphate N-acetyltransferase: LBUL_0303.
(5) UDP-N-acetyl-alpha-D-glucosamine => UDP-N-acetyl-3-(1-carboxyvinyl)-D-glucosamine. Phosphoenolpyruvate + UDP-N-acetyl-alpha-D-glucosamine <=> UDP-N-acetyl-3-(1-carboxyvinyl)-D-glucosamine + Orthophosphate (R00660, EC 2.5.1.7). Catalysed by UDP-N-acetylglucosamine 1-carboxyvinyltransferase: LBUL_0310.
(6) UDP-N-acetyl-3-(1-carboxyvinyl)-D-glucosamine => UDP-N-acetylmuramate. UDP-N-acetylmuramate + NAD+ <=> UDP-N-acetyl-3-(1-carboxyvinyl)-D-glucosamine + NADH + H+ (R03191, EC 1.3.1.98). Catalysed by UDP-N-acetylmuramate dehydrogenase: LBUL_0577. Alternatively: UDP-N-acetylmuramate + NADP+ <=> UDP-N-acetyl-3-(1-carboxyvinyl)-D-glucosamine + NADPH + H+ (R03192, EC 1.3.1.98). Catalysed by UDP-N-acetylmuramate dehydrogenase: LBUL_0577.

Reaction sequence 2:
(1) alpha-D-Glucose => alpha-D-Glucose 6-phosphate. ATP + alpha-D-Glucose <=> ADP + alpha-D-Glucose 6-phosphate (R01786, EC 2.7.1.2). Catalysed by glucokinase: LBUL_0099.
(2) alpha-D-Glucose 6-phosphate <=> D-Glucose 1-phosphate. D-Glucose 1-phosphate <=> alpha-D-Glucose 6-phosphate (R00959, EC 5.4.2.2). Catalysed by phosphoglucomutase: LBUL_1643.
(3) D-Glucose 1-phosphate <=> UDP-glucose. UTP + D-Glucose 1-phosphate <=> Diphosphate + UDP-glucose (R00289, EC 2.7.7.9). Catalysed by UTP--glucose-1-phosphate uridylyltransferase: LBUL_0498.

Reaction sequence 3:
(1) UDP-glucose <=> UDP-alpha-D-galactose (R00291, EC 5.1.3.2). Catalysed by UDP-glucose 4-epimerase: LBUL_1664.
(2) UDP-alpha-D-galactose <=> UDP-alpha-D-galactofuranose (R00505, EC 5.4.99.9). Catalysed by UDP-galactopyranose mutase: LBUL_1810.

Further reactions:
* D-Fructose 6-phosphate <=> D-Mannose 6-phosphate. D-Mannose 6-phosphate <=> D-Fructose 6-phosphate (R00772, EC 5.3.1.8). Catalysed by mannose-6-phosphate isomerase: LBUL_0050.
* D-Glucosamine 6-phosphate => D-Fructose 6-phosphate. D-Glucosamine 6-phosphate + H2O <=> D-Fructose 6-phosphate + Ammonia (R00765, EC 3.5.99.6). Catalysed by glucosamine-6-phosphate deaminase: LBUL_2010.
* UDP-N-acetyl-alpha-D-glucosamine <=> UDP-N-acetyl-D-mannosamine (R00420, EC 5.1.3.14). Catalysed by UDP-N-acetylglucosamine 2-epimerase (non-hydrolysing): LBUL_0493.
* N-Acetyl-D-glucosamine 6-phosphate => D-Glucosamine 6-phosphate. N-Acetyl-D-glucosamine 6-phosphate + H2O <=> D-Glucosamine 6-phosphate + Acetate (R02059, EC 3.5.1.25). Catalysed by N-acetylglucosamine-6-phosphate deacetylase: LBUL_0171.
* alpha-D-Glucose 6-phosphate <=> beta-D-Fructose 6-phosphate (R02740, EC 5.3.1.9). Catalysed by glucose-6-phosphate isomerase: LBUL_0625.
* alpha-D-Glucose 6-phosphate <=> D-Fructose 6-phosphate (R13199, EC 5.3.1.9). Catalysed by glucose-6-phosphate isomerase: LBUL_0625.
* D-Glucose 1-phosphate => dTDP-glucose. dTTP + D-Glucose 1-phosphate <=> Diphosphate + dTDP-glucose (R02328, EC 2.7.7.24). Catalysed by glucose-1-phosphate thymidylyltransferase: LBUL_1570.
* UDP-L-arabinose <=> UDP-L-arabinofuranose (R09009, EC 5.4.99.9). Catalysed by UDP-galactopyranose mutase: LBUL_1810.
* D-Mannose => D-Mannose 6-phosphate. Protein N(pi)-phospho-L-histidine + D-Mannose <=> Protein histidine + D-Mannose 6-phosphate (R02630, EC 2.7.1.191). Catalysed by mannose PTS system EIIAB component: LBUL_1673; mannose PTS system EIIC component: LBUL_1672; mannose PTS system EIID component: LBUL_1671.

Name of this pathway: Amino sugar and nucleotide sugar metabolism - Lactobacillus delbrueckii subsp. bulgaricus ATCC BAA-365
KEGG pathway lbu00520
Class: Metabolism > Glycan biosynthesis and metabolism

Modules complete in this genome:
* UDP-Glc biosynthesis, Glc => UDP-Glc (M00549)
* UDP-GlcNAc biosynthesis, prokaryotes, Fru-6P => UDP-GlcNAc (M00909)
* UDP-MurNAc biosynthesis, Fru-6P => UDP-MurNAc (M00995)
* UDP-Galf biosynthesis, UDP-Glc => UDP-Galf (M01004)
